Orth2011_E.coli_MetabolicNetwork (findCP/findCPcli): Murein Recycling
Organism: Escherichia coli str. K-12 substr. MG1655
38 reactions and 11 genes.

1. D-alanine-D-alanine dipeptidase, EC 3.4.13.22
   D-Alanyl-D-alanine + H2O → 2 D-Alanine  (cytoplasm)
   Genes: ddpX

2. murein D,D-endopeptidase (murein3px4p) (periplasm)
   H2O + two disacharide linked murein units, tripeptide crosslinked tetrapeptide (A2pm->D-ala) (middle of chain) → two linked disacharide tetrapeptide and tripeptide murein units (uncrosslinked, middle of chain)  (periplasm)

3. murein lytic transglycosylase (murein4p3p) (periplasm)
   two linked disacharide tetrapeptide and tripeptide murein units (uncrosslinked, middle of chain) → N-Acetyl-D-glucosamine(anhydrous)N-Acetylmuramyl-tripeptide + N-Acetyl-D-glucosamine(anhydrous)N-Acetylmuramyl-tetrapeptide  (periplasm) Closed in the default model.

4. N-Acetyl-D-glucosamine(anhydrous)N-Acetylmuramyl-tripeptide amidase (periplasm)
   N-Acetyl-D-glucosamine(anhydrous)N-Acetylmuramyl-tripeptide + H2O → L-alanine-D-glutamate-meso-2,6-diaminoheptanedioate + N-Acetyl-D-glucosamine(anhydrous)N-Acetylmuramic acid  (periplasm)

5. tripeptide (LalaDgluMdap) transport via ABC system (periplasm)
   L-alanine-D-glutamate-meso-2,6-diaminoheptanedioate [periplasm] + ATP [cytoplasm] + H2O [cytoplasm] → L-alanine-D-glutamate-meso-2,6-diaminoheptanedioate [cytoplasm] + ADP [cytoplasm] + H+ [cytoplasm] + Phosphate [cytoplasm] Closed in the default model.

6. L-alanyl-gamma-D-glutamyl-meso-diaminopimelate hydrolase
   L-alanine-D-glutamate-meso-2,6-diaminoheptanedioate + H2O → meso-2,6-Diaminoheptanedioate + L-alanine-D-glutamate  (cytoplasm)
   Genes: mpaA Closed in the default model.

7. L-alanyl-gamma-glutamate epimerase, EC 5.1.1.20
   L-alanine-D-glutamate ⇌ L-alanine-L-glutamate  (cytoplasm)
   Genes: ycjG

8. L-alanyl-gamma-L-glutamate peptidase, EC 3.4.13.18
   L-alanine-L-glutamate + H2O → L-Alanine + L-Glutamate  (cytoplasm)
   Genes: pepD Closed in the default model.

9. UDP-N-acetylmuramate:L-alanyl-gamma-D-glutamyl-meso-diaminopimelate ligase
   L-alanine-D-glutamate-meso-2,6-diaminoheptanedioate + ATP + UDP-N-acetylmuramate → ADP + H+ + Phosphate + UDP-N-acetylmuramoyl-L-alanyl-D-gamma-glutamyl-meso-2,6-diaminopimelate  (cytoplasm)
   Genes: mpl Closed in the default model.

10. GlcNAc-anhMurNAc transport in via proton symport (periplasm)
   N-Acetyl-D-glucosamine(anhydrous)N-Acetylmuramic acid [periplasm] + H+ [periplasm] → N-Acetyl-D-glucosamine(anhydrous)N-Acetylmuramic acid [cytoplasm] + H+ [cytoplasm]
   Genes: ampG

11. N-Acetyl-D-glucosamine(anhydrous)N-Acetylmuramyl beta -1,4-N-acetylglucosaminidase
   N-Acetyl-D-glucosamine(anhydrous)N-Acetylmuramic acid + H2O → N-Acetyl-D-glucosamine + 1,6-anhydrous-N-Acetylmuramate  (cytoplasm)
   Genes: nagZ

12. N-acetylglucosamine kinase, EC 2.7.1.59
   N-Acetyl-D-glucosamine + ATP → N-Acetyl-D-glucosamine 6-phosphate + ADP + H+  (cytoplasm)
   Genes: nagK Closed in the default model.

13. 1,6-anhydrous-N-Acetylmuramate kinase
   1,6-anhydrous-N-Acetylmuramate + ATP + H2O → N-acetylmuramate 6-phosphate + ADP + H+  (cytoplasm)
   Genes: anmK Closed in the default model.

14. GlcNAc-anhMurNAc tripeptide transport in via proton symport (periplasm)
   N-Acetyl-D-glucosamine(anhydrous)N-Acetylmuramyl-tripeptide [periplasm] + H+ [periplasm] → N-Acetyl-D-glucosamine(anhydrous)N-Acetylmuramyl-tripeptide [cytoplasm] + H+ [cytoplasm]
   Genes: ampG

15. N-Acetyl-D-glucosamine(anhydrous)N-Acetylmuramyl-tripeptide amidase
   N-Acetyl-D-glucosamine(anhydrous)N-Acetylmuramyl-tripeptide + H2O → L-alanine-D-glutamate-meso-2,6-diaminoheptanedioate + N-Acetyl-D-glucosamine(anhydrous)N-Acetylmuramic acid  (cytoplasm)
   Genes: ampD

16. N-Acetyl-D-glucosamine(anhydrous)N-Acetylmuramyl-tripeptide beta -1,4-N-acetylglucosaminidase
   N-Acetyl-D-glucosamine(anhydrous)N-Acetylmuramyl-tripeptide + H2O → N-Acetyl-D-glucosamine + 1,6-anhydrous-N-Acetylmuramyl-tripeptide  (cytoplasm)
   Genes: nagZ

17. anhydrous-N-Acetylmuramyl-tripeptide amidase
   1,6-anhydrous-N-Acetylmuramyl-tripeptide + H2O → L-alanine-D-glutamate-meso-2,6-diaminoheptanedioate + 1,6-anhydrous-N-Acetylmuramate  (cytoplasm)
   Genes: ampD Closed in the default model.

18. N-Acetyl-D-glucosamine(anhydrous)N-Acetylmuramyl-tetrapeptide amidase (periplasm)
   N-Acetyl-D-glucosamine(anhydrous)N-Acetylmuramyl-tetrapeptide + H2O → L-alanine-D-glutamate-meso-2,6-diaminoheptanedioate-D-alanine + N-Acetyl-D-glucosamine(anhydrous)N-Acetylmuramic acid  (periplasm)

19. tetrapeptide L,D-carboxypeptidase (periplasm)
   L-alanine-D-glutamate-meso-2,6-diaminoheptanedioate-D-alanine + H2O → L-alanine-D-glutamate-meso-2,6-diaminoheptanedioate + D-Alanine  (periplasm) Closed in the default model.

20. tetrapeptide (LalaDgluMdapDala) transport via ABC system (periplasm)
   L-alanine-D-glutamate-meso-2,6-diaminoheptanedioate-D-alanine [periplasm] + ATP [cytoplasm] + H2O [cytoplasm] → L-alanine-D-glutamate-meso-2,6-diaminoheptanedioate-D-alanine [cytoplasm] + ADP [cytoplasm] + H+ [cytoplasm] + Phosphate [cytoplasm] Closed in the default model.

21. tetrapeptide L,D-carboxypeptidase
   L-alanine-D-glutamate-meso-2,6-diaminoheptanedioate-D-alanine + H2O → L-alanine-D-glutamate-meso-2,6-diaminoheptanedioate + D-Alanine  (cytoplasm)
   Genes: ldcA Closed in the default model.

22. UDP-N-acetylmuramate:L-alanyl-gamma-D-glutamyl-meso-diaminopimelate-D-alanine ligase
   L-alanine-D-glutamate-meso-2,6-diaminoheptanedioate-D-alanine + ATP + UDP-N-acetylmuramate → ADP + H+ + Phosphate + UDP-N-acetylmuramoyl-L-alanyl-D-gamma-glutamyl-meso-2,6-diaminopimelate-D-alanine  (cytoplasm)
   Genes: mpl Closed in the default model.

23. UDP-N-acetylmuramoyl-L-alanyl-D-gamma-glutamyl-meso-2,6-diaminopimelate-D-alanine L,D-carboxypeptidase
   H2O + UDP-N-acetylmuramoyl-L-alanyl-D-gamma-glutamyl-meso-2,6-diaminopimelate-D-alanine → D-Alanine + UDP-N-acetylmuramoyl-L-alanyl-D-gamma-glutamyl-meso-2,6-diaminopimelate  (cytoplasm)
   Genes: ldcA Closed in the default model.

24. N-Acetyl-D-glucosamine(anhydrous)N-Acetylmuramyl-tetrapeptide L,D-carboxypeptidase (periplasmic)
   N-Acetyl-D-glucosamine(anhydrous)N-Acetylmuramyl-tetrapeptide + H2O → D-Alanine + N-Acetyl-D-glucosamine(anhydrous)N-Acetylmuramyl-tripeptide  (periplasm)

25. GlcNAc-anhMurNAc tetrapeptide transport in via proton symport (periplasm)
   N-Acetyl-D-glucosamine(anhydrous)N-Acetylmuramyl-tetrapeptide [periplasm] + H+ [periplasm] → N-Acetyl-D-glucosamine(anhydrous)N-Acetylmuramyl-tetrapeptide [cytoplasm] + H+ [cytoplasm]
   Genes: ampG

26. N-Acetyl-D-glucosamine(anhydrous)N-Acetylmuramyl-tetrapeptide amidase
   N-Acetyl-D-glucosamine(anhydrous)N-Acetylmuramyl-tetrapeptide + H2O → L-alanine-D-glutamate-meso-2,6-diaminoheptanedioate-D-alanine + N-Acetyl-D-glucosamine(anhydrous)N-Acetylmuramic acid  (cytoplasm)
   Genes: ampD

27. N-Acetyl-D-glucosamine(anhydrous)N-Acetylmuramyl-tetrapeptide L,D-carboxypeptidase
   N-Acetyl-D-glucosamine(anhydrous)N-Acetylmuramyl-tetrapeptide + H2O → D-Alanine + N-Acetyl-D-glucosamine(anhydrous)N-Acetylmuramyl-tripeptide  (cytoplasm)
   Genes: ldcA

28. N-Acetyl-D-glucosamine(anhydrous)N-Acetylmuramyl-tetrapeptide beta -1,4-N-acetylglucosaminidase
   N-Acetyl-D-glucosamine(anhydrous)N-Acetylmuramyl-tetrapeptide + H2O → N-Acetyl-D-glucosamine + 1,6-anhydrous-N-Acetylmuramyl-tetrapeptide  (cytoplasm)
   Genes: nagZ

29. anhydrous-N-Acetylmuramyl-tetrapeptide amidase
   1,6-anhydrous-N-Acetylmuramyl-tetrapeptide + H2O → L-alanine-D-glutamate-meso-2,6-diaminoheptanedioate-D-alanine + 1,6-anhydrous-N-Acetylmuramate  (cytoplasm)
   Genes: ampD Closed in the default model.

30. anhydrous-N-Acetylmuramyl-tetrapeptide L,D-carboxypeptidase
   1,6-anhydrous-N-Acetylmuramyl-tetrapeptide + H2O → D-Alanine + 1,6-anhydrous-N-Acetylmuramyl-tripeptide  (cytoplasm)
   Genes: ldcA Closed in the default model.

31. murein D,D-endopeptidase (murein5px4p) (periplasm)
   H2O + two disacharide linked murein units, pentapeptide crosslinked tetrapeptide (A2pm->D-ala) (middle of chain) → two linked disacharide pentapeptide and tetrapeptide murein units (uncrosslinked, middle of chain)  (periplasm) Closed in the default model.

32. murein D,D-endopeptidase (murein4px4px4p) (periplasm)
   H2O + three disacharide linked murein units (tetrapeptide crosslinked tetrapeptide (A2pm->D-ala) & tetrapeptide corsslinked tetrapeptide (A2pm->D-ala)) (middle of chain) → three disacharide linked murein units (tetrapeptide crosslinked tetrapeptide (A2pm->D-ala), one uncrosslinked tetrapaptide) (middle of chain)  (periplasm)

33. murein lytic transglycosylase (murein4px4p4p) (periplasm)
   three disacharide linked murein units (tetrapeptide crosslinked tetrapeptide (A2pm->D-ala), one uncrosslinked tetrapaptide) (middle of chain) → N-Acetyl-D-glucosamine(anhydrous)N-Acetylmuramyl-tetrapeptide + two disacharide linked murein units, tetrapeptide corsslinked tetrapeptide (A2pm->D-ala) (middle of chain)  (periplasm)

34. murein D,D-endopeptidase (murein4px4p) (periplasm)
   H2O + two disacharide linked murein units, tetrapeptide corsslinked tetrapeptide (A2pm->D-ala) (middle of chain) → two linked disacharide tetrapeptide murein units (uncrosslinked, middle of chain)  (periplasm)

35. murein lytic transglycosylase (murein4p4p) (periplasm)
   two linked disacharide tetrapeptide murein units (uncrosslinked, middle of chain) → 2 N-Acetyl-D-glucosamine(anhydrous)N-Acetylmuramyl-tetrapeptide  (periplasm) Closed in the default model.

36. murein L,D-endopeptidase (murein3px3p) (periplasm)
   H2O + two disacharide linked murein units, tripeptide crosslinked tripeptide (A2pm->A2pm) (middle of chain) → two linked disacharide tripeptide murein units (uncrosslinked, middle of chain)  (periplasm) Closed in the default model.

37. murein lytic transglycosylase (murein3p3p) (periplasm)
   two linked disacharide tripeptide murein units (uncrosslinked, middle of chain) → 2 N-Acetyl-D-glucosamine(anhydrous)N-Acetylmuramyl-tripeptide  (periplasm)

38. murein L,D-endopeptidase (murein5px3p) (periplasm)
   H2O + two disacharide linked murein units, pentapeptide corsslinked tripeptide (A2pm->A2pm) (middle of chain) → two linked disacharide pentapeptide and tripeptide murein units (uncrosslinked, middle of chain)  (periplasm) Closed in the default model.

Genes: ldcA, nagK, ampD, nagZ, ampG, ddpX, ycjG, anmK, mpaA, pepD, mpl